Pathway: Metabolic pathways - Anaplasma phagocytophilum Dog2 (part 3 of 3)
KEGG pathway apd01100
Organism: Anaplasma phagocytophilum Dog2 (Prokaryotes > Bacteria > Alphaproteobacteria > Anaplasma)
Projected from a reference pathway through KEGG orthologs, so not all of it need apply to this organism.

Further reactions:
  Coproporphyrin III <=> Fe-coproporphyrin III. Fe-coproporphyrin III + 2 H+ <=> Coproporphyrin III + Fe2+ (R11329, EC 4.99.1.9). Catalysed by protoporphyrin/coproporphyrin ferrochelatase: YYY_01265.
  (Z)-But-2-ene-1,2,3-tricarboxylate <=> (2S,3R)-3-Hydroxybutane-1,2,3-tricarboxylate. (2S,3R)-3-Hydroxybutane-1,2,3-tricarboxylate <=> (Z)-But-2-ene-1,2,3-tricarboxylate + H2O (R04425, EC 4.2.1.99). Catalysed by aconitate hydratase A / 2-methylisocitrate dehydratase: acnA.
  Oxaloacetate <=> L-Aspartate. L-Aspartate + 2-Oxoglutarate <=> Oxaloacetate + L-Glutamate (R00355, EC 2.6.1.1). Catalysed by aspartate aminotransferase: YYY_03135.
  Glycine <=> 5-Aminolevulinate. Succinyl-CoA + Glycine <=> 5-Aminolevulinate + CoA + CO2 (R00830, EC 2.3.1.37). Catalysed by 5-aminolevulinate synthase: YYY_05815.
  N-Acetyl-L-glutamate <=> N-Acetyl-L-glutamate 5-phosphate. ATP + N-Acetyl-L-glutamate <=> ADP + N-Acetyl-L-glutamate 5-phosphate (R02649, EC 2.7.2.8). Catalysed by acetylglutamate kinase: YYY_02090.
  N-Acetyl-L-glutamate 5-semialdehyde <=> N-Acetylornithine. N-Acetylornithine + 2-Oxoglutarate <=> N-Acetyl-L-glutamate 5-semialdehyde + L-Glutamate (R02283, EC 2.6.1.11). Catalysed by acetylornithine/N-succinyldiaminopimelate aminotransferase: argD.
  Anthraniloyl-CoA <=> 2-Methylquinolin-4-ol. Anthraniloyl-CoA + 2 Malonyl-CoA <=> 2-Methylquinolin-4-ol + 3 CO2 + 3 CoA (R12049, EC 2.3.1.-). Catalysed by acyl carrier protein: YYY_04275.
  Shikimate 3-phosphate <=> 5-O-(1-Carboxyvinyl)-3-phosphoshikimate. Phosphoenolpyruvate + Shikimate 3-phosphate <=> Orthophosphate + 5-O-(1-Carboxyvinyl)-3-phosphoshikimate (R03460, EC 2.5.1.19). Catalysed by 3-phosphoshikimate 1-carboxyvinyltransferase: YYY_04615.
  3-Amino-2-oxopropyl phosphate <=> Pyridoxine phosphate. 3-Amino-2-oxopropyl phosphate + 1-Deoxy-D-xylulose 5-phosphate <=> Pyridoxine phosphate + Orthophosphate + 2 H2O (R05838, EC 2.6.99.2). Catalysed by pyridoxine 5-phosphate synthase: YYY_03675.
  Pyridoxine phosphate <=> Pyridoxal phosphate. Pyridoxine phosphate + Oxygen <=> Hydrogen peroxide + Pyridoxal phosphate (R00278, EC 1.4.3.5). Catalysed by pyridoxamine 5'-phosphate oxidase: YYY_04650.
  IMP <=> Inosine. IMP + H2O <=> Inosine + Orthophosphate (R01126, EC 3.1.3.5). Catalysed by 5'/3'-nucleotidase: YYY_02550.
  AMP <=> Adenosine. AMP + H2O <=> Adenosine + Orthophosphate (R00183, EC 3.1.3.5). Catalysed by 5'/3'-nucleotidase: YYY_02550.
  UDP-N-acetyl-3-(1-carboxyvinyl)-D-glucosamine <=> UDP-N-acetylmuramate. UDP-N-acetylmuramate + NAD+ <=> UDP-N-acetyl-3-(1-carboxyvinyl)-D-glucosamine + NADH + H+ (R03191, EC 1.3.1.98). Catalysed by UDP-N-acetylmuramate dehydrogenase: YYY_03500.
  UDP-N-acetyl-3-(1-carboxyvinyl)-D-glucosamine <=> UDP-N-acetylmuramate. UDP-N-acetylmuramate + NADP+ <=> UDP-N-acetyl-3-(1-carboxyvinyl)-D-glucosamine + NADPH + H+ (R03192, EC 1.3.1.98). Catalysed by UDP-N-acetylmuramate dehydrogenase: YYY_03500.
  Ammonia <=> L-Glutamine. ATP + L-Glutamate + Ammonia <=> ADP + Orthophosphate + L-Glutamine (R00253, EC 6.3.1.2). Catalysed by glutamine synthetase: YYY_04900, glnA (YYY_05830).
  (2R)-3-Sulfolactate <=> 3-Sulfopyruvate. (2R)-3-Sulfolactate + NAD+ <=> 3-Sulfopyruvate + NADH + H+ (R07136, EC 1.1.1.37). Catalysed by malate dehydrogenase: YYY_02995.
  L-Tyrosine <=> 3-(4-Hydroxyphenyl)pyruvate. L-Tyrosine + 2-Oxoglutarate <=> 3-(4-Hydroxyphenyl)pyruvate + L-Glutamate (R00734, EC 2.6.1.1). Catalysed by aspartate aminotransferase: YYY_03135.
  8-Amino-7-(carboxyamino)nonanoate <=> Dethiobiotin. 8-Amino-7-(carboxyamino)nonanoate + ATP <=> Dethiobiotin + ADP + Orthophosphate (R12934, EC 6.3.3.3). Catalysed by dethiobiotin synthetase: YYY_05745.
  1D-myo-Inositol 3-phosphate <=> myo-Inositol. 1D-myo-Inositol 3-phosphate + H2O <=> myo-Inositol + Orthophosphate (R01187, EC 3.1.3.25). Catalysed by myo-inositol-1(or 4)-monophosphatase: YYY_02660.
  Dihydrolipoylprotein <=> Lipoylprotein. Dihydrolipoylprotein + NAD+ <=> Lipoylprotein + NADH + H+ (R03815, EC 1.8.1.4). Catalysed by dihydrolipoyl dehydrogenase: YYY_00315, YYY_01935, YYY_04940.
  1-Acyl-sn-glycerol 3-phosphate <=> Phosphatidate. Phosphatidate + CoA <=> 1-Acyl-sn-glycerol 3-phosphate + Acyl-CoA (R02241, EC 2.3.1.51). Catalysed by 1-acyl-sn-glycerol-3-phosphate acyltransferase: YYY_06430.
  GMP <=> Guanosine. GMP + H2O <=> Guanosine + Orthophosphate (R01227, EC 3.1.3.5). Catalysed by 5'/3'-nucleotidase: YYY_02550.
  Phenylpyruvate <=> L-Phenylalanine. L-Phenylalanine + 2-Oxoglutarate <=> Phenylpyruvate + L-Glutamate (R00694, EC 2.6.1.1). Catalysed by aspartate aminotransferase: YYY_03135.
  Ubiquinone + NADH + H+ => Ubiquinol + NAD+. Ubiquinone + NADH + H+ + 4 H+ <=> Ubiquinol + NAD+ + 4 H+ (R11945, EC 7.1.1.2). Catalysed by NADH-quinone oxidoreductase subunit A: YYY_02530; NADH-quinone oxidoreductase subunit B: YYY_02535; NADH-quinone oxidoreductase subunit C: YYY_02540; NADH-quinone oxidoreductase subunit D: YYY_03445; NADH-quinone oxidoreductase subunit E: YYY_03440; NADH-quinone oxidoreductase subunit F: YYY_02140; NADH-quinone oxidoreductase subunit G: YYY_03350; NADH-quinone oxidoreductase subunit H: YYY_03345; NADH-quinone oxidoreductase subunit I: YYY_03720; NADH-quinone oxidoreductase subunit J: YYY_02155; NADH-quinone oxidoreductase subunit K: YYY_02160; NADH-quinone oxidoreductase subunit L: YYY_02165; NADH-quinone oxidoreductase subunit M: YYY_02170; NADH-quinone oxidoreductase subunit N: YYY_02175.
  D-Ribose 5-phosphate <=> 5-Phospho-alpha-D-ribose 1-diphosphate. ATP + D-Ribose 5-phosphate <=> AMP + 5-Phospho-alpha-D-ribose 1-diphosphate (R01049, EC 2.7.6.1). Catalysed by ribose-phosphate pyrophosphokinase: YYY_05170.
  2-Oxoadipate <=> Glutaryl-CoA. 2-Oxoadipate + CoA + NAD+ <=> Glutaryl-CoA + CO2 + NADH + H+ (R01933, EC 1.2.1.-). Catalysed by dihydrolipoyl dehydrogenase: YYY_00315, YYY_01935, YYY_04940; 2-oxoglutarate dehydrogenase E2 component (dihydrolipoamide succinyltransferase): YYY_05600.
  Malonyl-[acyl-carrier protein] + Hexadecanoyl-[acp] <=> 3-Oxostearoyl-[acp]. Hexadecanoyl-[acp] + Malonyl-[acyl-carrier protein] <=> 3-Oxostearoyl-[acp] + Acyl-carrier protein + CO2 (R07762, EC 2.3.1.179). Catalysed by 3-oxoacyl-[acyl-carrier-protein] synthase II: YYY_04280.
  3-Oxostearoyl-[acp] <=> (3R)-3-Hydroxyoctadecanoyl-[acyl-carrier protein]. 3-Oxostearoyl-[acp] + NADPH + H+ <=> (3R)-3-Hydroxyoctadecanoyl-[acyl-carrier protein] + NADP+ (R07763, EC 1.1.1.100). Catalysed by 3-oxoacyl-[acyl-carrier protein] reductase: YYY_03165.
  (3R)-3-Hydroxyoctadecanoyl-[acyl-carrier protein] <=> (2E)-Octadecenoyl-[acp]. (3R)-3-Hydroxyoctadecanoyl-[acyl-carrier protein] <=> (2E)-Octadecenoyl-[acp] + H2O (R07764, EC 2.3.1.-, 4.2.1.-). Catalysed by 3-hydroxyacyl-[acyl-carrier-protein] dehydratase: YYY_05645.
  (2E)-Octadecenoyl-[acp] <=> Octadecanoyl-[acyl-carrier protein]. (2E)-Octadecenoyl-[acp] + NADH + H+ <=> Octadecanoyl-[acyl-carrier protein] + NAD+ (R07765, EC 1.3.1.9). Catalysed by enoyl-[acyl-carrier protein] reductase I: YYY_02345; enoyl-[acyl-carrier protein] reductase II: YYY_04840.
  CoA <=> Acyl-carrier protein. CoA + Apo-[acyl-carrier protein] <=> Adenosine 3',5'-bisphosphate + Acyl-carrier protein (R01625, EC 2.7.8.7). Catalysed by holo-[acyl-carrier protein] synthase: acpS (YYY_03075).
  Acetyl-CoA <=> Malonyl-CoA. Malonyl-CoA <=> Acetyl-CoA + CO2 (R00233, EC 4.1.1.9). Catalysed by malonyl-CoA decarboxylase: YYY_02325.
  L-Glutamate <=> L-Glutamine. L-Glutamine + H2O <=> L-Glutamate + Ammonia (R00256, EC 3.5.1.2, 6.3.5.5). Catalysed by carbamoyl-phosphate synthase large subunit: YYY_01205; carbamoyl-phosphate synthase small subunit: YYY_01870; phosphoribosylformylglycinamidine synthase subunit PurQ / glutaminase: YYY_01085.
  L-Glutamate <=> (S)-1-Pyrroline-5-carboxylate. (S)-1-Pyrroline-5-carboxylate + NAD+ + 2 H2O <=> L-Glutamate + NADH + H+ (R00707, EC 1.2.1.88). Catalysed by RHH-type transcriptional regulator, proline utilization regulon repressor / proline dehydrogenase / delta 1-pyrroline-5-carboxylate dehydrogenase: YYY_03170.
  2-Oxoglutarate <=> L-Glutamate. L-Glutamate + NAD+ + H2O <=> 2-Oxoglutarate + Ammonia + NADH + H+ (R00243, EC 1.4.1.2). Catalysed by glutamate dehydrogenase: YYY_02680.
  (4R)-4-Hydroxy-2-oxoglutarate <=> L-erythro-4-Hydroxyglutamate. L-erythro-4-Hydroxyglutamate + 2-Oxoglutarate <=> (4R)-4-Hydroxy-2-oxoglutarate + L-Glutamate (R05052, EC 2.6.1.1). Catalysed by aspartate aminotransferase: YYY_03135.
  L-erythro-4-Hydroxyglutamate <=> L-1-Pyrroline-3-hydroxy-5-carboxylate. L-1-Pyrroline-3-hydroxy-5-carboxylate + NAD+ + 2 H2O <=> L-erythro-4-Hydroxyglutamate + NADH + H+ (R04444, EC 1.2.1.88). Catalysed by RHH-type transcriptional regulator, proline utilization regulon repressor / proline dehydrogenase / delta 1-pyrroline-5-carboxylate dehydrogenase: YYY_03170.
  L-erythro-4-Hydroxyglutamate <=> L-1-Pyrroline-3-hydroxy-5-carboxylate. L-1-Pyrroline-3-hydroxy-5-carboxylate + NADP+ + 2 H2O <=> L-erythro-4-Hydroxyglutamate + NADPH + H+ (R04445, EC 1.2.1.88). Catalysed by RHH-type transcriptional regulator, proline utilization regulon repressor / proline dehydrogenase / delta 1-pyrroline-5-carboxylate dehydrogenase: YYY_03170.
  L-erythro-4-Hydroxyglutamate <=> L-4-Hydroxyglutamate semialdehyde. L-erythro-4-Hydroxyglutamate + NADH + H+ <=> L-4-Hydroxyglutamate semialdehyde + NAD+ + H2O (R05051, EC 1.2.1.88). Catalysed by RHH-type transcriptional regulator, proline utilization regulon repressor / proline dehydrogenase / delta 1-pyrroline-5-carboxylate dehydrogenase: YYY_03170.
  alpha-D-Ribose 1,2-cyclic phosphate 5-phosphate <=> D-Ribose 1,5-bisphosphate. alpha-D-Ribose 1,2-cyclic phosphate 5-phosphate + H2O <=> D-Ribose 1,5-bisphosphate (R10205, EC 3.1.4.55). Catalysed by phosphoribosyl 1,2-cyclic phosphate phosphodiesterase: YYY_04905.
  Pyruvate <=> Acetyl-CoA. Pyruvate + CoA + NAD+ <=> Acetyl-CoA + CO2 + NADH + H+ (R00209, EC 1.2.1.104). Catalysed by pyruvate dehydrogenase E1 component subunit alpha: YYY_00410; pyruvate dehydrogenase E1 component subunit beta: YYY_06125; dihydrolipoyl dehydrogenase: YYY_00315, YYY_01935, YYY_04940; pyruvate dehydrogenase E2 component (dihydrolipoyllysine-residue acetyltransferase): YYY_05885.
  L-Cysteate <=> 3-Sulfopyruvate. L-Cysteate + 2-Oxoglutarate <=> 3-Sulfopyruvate + L-Glutamate (R02433, EC 2.6.1.1). Catalysed by aspartate aminotransferase: YYY_03135.
  3-Sulfinylpyruvate <=> 3-Sulfino-L-alanine. 3-Sulfino-L-alanine + 2-Oxoglutarate <=> 3-Sulfinylpyruvate + L-Glutamate (R02619, EC 2.6.1.1). Catalysed by aspartate aminotransferase: YYY_03135.
  L-Cysteine + [Enzyme]-cysteine <=> [Enzyme]-S-sulfanylcysteine. [Enzyme]-cysteine + L-Cysteine <=> [Enzyme]-S-sulfanylcysteine + L-Alanine (R07460, EC 2.8.1.7). Catalysed by cysteine desulfurase: YYY_03185, YYY_03190.
  Mercaptopyruvate <=> L-Cysteine. L-Cysteine + 2-Oxoglutarate <=> Mercaptopyruvate + Glutamate (R00896, EC 2.6.1.1). Catalysed by aspartate aminotransferase: YYY_03135.
  2-Oxoglutarate <=> Succinyl-CoA. 2-Oxoglutarate + CoA + NAD+ <=> Succinyl-CoA + CO2 + NADH + H+ (R08549, EC 1.2.1.105). Catalysed by 2-oxoglutarate dehydrogenase E1 component: sucA; dihydrolipoyl dehydrogenase: YYY_00315, YYY_01935, YYY_04940; 2-oxoglutarate dehydrogenase E2 component (dihydrolipoamide succinyltransferase): YYY_05600.
  D-Glutamate <=> D-Glutamine. D-Glutamine + H2O <=> D-Glutamate + Ammonia (R01579, EC 3.5.1.2). Catalysed by phosphoribosylformylglycinamidine synthase subunit PurQ / glutaminase: YYY_01085.
  Itaconate <=> Itaconyl-CoA. ATP + Itaconate + CoA <=> ADP + Orthophosphate + Itaconyl-CoA (R02404, EC 6.2.1.5). Catalysed by succinyl-CoA synthetase alpha subunit: YYY_04865; succinyl-CoA synthetase beta subunit: sucC.
  Xanthosine 5'-phosphate <=> Xanthosine. Xanthosine 5'-phosphate + H2O <=> Xanthosine + Orthophosphate (R02719, EC 3.1.3.5). Catalysed by 5'/3'-nucleotidase: YYY_02550.
  Deoxyguanosine <=> dGMP. dGMP + H2O <=> Deoxyguanosine + Orthophosphate (R01968, EC 3.1.3.5). Catalysed by 5'/3'-nucleotidase: YYY_02550.
  Folinic acid <=> 5,10-Methenyltetrahydrofolate. ATP + Folinic acid + H+ <=> ADP + Orthophosphate + 5,10-Methenyltetrahydrofolate (R02301, EC 6.3.3.2). Catalysed by 5-formyltetrahydrofolate cyclo-ligase: YYY_03275.
  Tetrahydrofolate <=> 10-Formyltetrahydrofolate. L-Methionyl-tRNA + 10-Formyltetrahydrofolate <=> Tetrahydrofolate + N-Formylmethionyl-tRNA (R03940, EC 2.1.2.9). Catalysed by methionyl-tRNA formyltransferase: YYY_04440.
  Tetrahydrofolate <=> 5,10-Methenyltetrahydrofolate. 5'-Phosphoribosylglycinamide + 5,10-Methenyltetrahydrofolate + H2O <=> 5'-Phosphoribosyl-N-formylglycinamide + Tetrahydrofolate (R04326, EC 2.1.2.2). Catalysed by phosphoribosylglycinamide formyltransferase 1: YYY_00430, YYY_01120.
  dADP <=> dAMP. ATP + dAMP <=> ADP + dADP (R01547, EC 2.7.4.3). Catalysed by adenylate kinase: YYY_01445.
  dAMP <=> Deoxyadenosine. dAMP + H2O <=> Deoxyadenosine + Orthophosphate (R02088, EC 3.1.3.5). Catalysed by 5'/3'-nucleotidase: YYY_02550.
  Dimethylallyl diphosphate <=> tRNA containing 6-isopentenyladenosine. Dimethylallyl diphosphate + tRNA adenine <=> Diphosphate + tRNA containing 6-isopentenyladenosine (R01122, EC 2.5.1.75). Catalysed by tRNA dimethylallyltransferase: YYY_02125.
  D-Fructose 1-phosphate <=> Glycerone phosphate. D-Fructose 1-phosphate <=> Glycerone phosphate + D-Glyceraldehyde (R02568, EC 4.1.2.13). Catalysed by fructose-bisphosphate aldolase, class I: YYY_05890.
  CTP <=> CMP. CTP + H2O <=> CMP + Diphosphate (R00515, EC 3.6.1.-). Catalysed by nucleoside triphosphate pyrophosphatase: YYY_01950.
  CMP <=> Cytidine. CMP + H2O <=> Cytidine + Orthophosphate (R00511, EC 3.1.3.5). Catalysed by 5'/3'-nucleotidase: YYY_02550.
  CDP <=> CMP. ATP + CMP <=> ADP + CDP (R00512, EC 2.7.4.25). Catalysed by CMP/dCMP kinase: YYY_01315.
  dCTP <=> dUTP. dCTP + H2O <=> dUTP + Ammonia (R02325, EC 3.5.4.13). Catalysed by dCTP deaminase: YYY_00640.
  dUDP <=> dUMP. ATP + dUMP <=> ADP + dUDP (R02098, EC 2.7.4.9). Catalysed by dTMP kinase: YYY_00460.
  L-Serine <=> 5,10-Methylenetetrahydromethanopterin. L-Serine + 5,6,7,8-Tetrahydromethanopterin <=> 5,10-Methylenetetrahydromethanopterin + Glycine + H2O (R09099, EC 2.1.2.1). Catalysed by glycine hydroxymethyltransferase: YYY_00755.
  Uroporphyrinogen I <=> Coproporphyrinogen I. Uroporphyrinogen I <=> Coproporphyrinogen I + 4 CO2 (R04972, EC 4.1.1.37). Catalysed by uroporphyrinogen decarboxylase: YYY_00100.
  Heme <=> Heme O. Heme + H2O + trans,trans-Farnesyl diphosphate <=> Heme O + Diphosphate (R07411, EC 2.5.1.141). Catalysed by heme o synthase: YYY_05030.
  Heme O <=> Heme A. Heme O + H2O + 2 Acceptor <=> Heme A + 2 Reduced acceptor (R07412, EC 1.17.99.9). Catalysed by heme a synthase: YYY_00615.
  UMP <=> UTP. UTP + H2O <=> UMP + Diphosphate (R00662, EC 3.6.1.-). Catalysed by nucleoside triphosphate pyrophosphatase: YYY_01950.
  UMP <=> Uridine. UMP + H2O <=> Uridine + Orthophosphate (R00963, EC 3.1.3.5). Catalysed by 5'/3'-nucleotidase: YYY_02550.
  Thiamin diphosphate <=> Thiamin triphosphate. Thiamin diphosphate + ADP <=> Thiamin triphosphate + AMP (R11319, EC 2.7.4.3). Catalysed by adenylate kinase: YYY_01445.
  Inositol 1-phosphate <=> myo-Inositol. Inositol 1-phosphate + H2O <=> myo-Inositol + Orthophosphate (R01185, EC 3.1.3.25). Catalysed by myo-inositol-1(or 4)-monophosphatase: YYY_02660.
  2-Polyprenyl-6-methoxyphenol <=> 2-Polyprenyl-6-methoxy-1,4-benzoquinone. 2-Polyprenyl-6-methoxyphenol + Oxygen <=> 2-Polyprenyl-6-methoxy-1,4-benzoquinone + H2O (R08773, EC 1.14.13.-). Catalysed by 2-octaprenyl-6-methoxyphenol hydroxylase: YYY_00050.
  2-Polyprenyl-6-methoxy-1,4-benzoquinone <=> 2-Polyprenyl-3-methyl-6-methoxy-1,4-benzoquinone. 2-Polyprenyl-6-methoxy-1,4-benzoquinone + S-Adenosyl-L-methionine <=> 2-Polyprenyl-3-methyl-6-methoxy-1,4-benzoquinone + S-Adenosyl-L-homocysteine (R08774). Catalysed by demethylmenaquinone methyltransferase / 2-methoxy-6-polyprenyl-1,4-benzoquinol methylase: YYY_04960.
  2-Polyprenyl-3-methyl-6-methoxy-1,4-benzoquinone <=> 2-Polyprenyl-3-methyl-5-hydroxy-6-methoxy-1,4-benzoquinone. 2-Polyprenyl-3-methyl-6-methoxy-1,4-benzoquinone + Reduced acceptor + Oxygen <=> 2-Polyprenyl-3-methyl-5-hydroxy-6-methoxy-1,4-benzoquinone + Acceptor + H2O (R08775, EC 1.14.13.-). Catalysed by 3-demethoxyubiquinol 3-hydroxylase: YYY_04170.
  Nicotinate D-ribonucleotide <=> Nicotinate D-ribonucleoside. Nicotinate D-ribonucleotide + H2O <=> Nicotinate D-ribonucleoside + Orthophosphate (R03346, EC 3.1.3.5). Catalysed by 5'/3'-nucleotidase: YYY_02550.
  NAD+ <=> NADP+. ATP + NAD+ <=> ADP + NADP+ (R00104, EC 2.7.1.23). Catalysed by NAD+ kinase: YYY_00440.
  dGDP <=> dGMP. ATP + dGMP <=> ADP + dGDP (R02090, EC 2.7.4.8). Catalysed by guanylate kinase: YYY_00725, YYY_00835.
  dCDP <=> dCMP. ATP + dCMP <=> ADP + dCDP (R01665, EC 2.7.4.25). Catalysed by CMP/dCMP kinase: YYY_01315.
  Pyridoxal phosphate <=> Pyridoxamine phosphate. Pyridoxamine phosphate + H2O + Oxygen <=> Pyridoxal phosphate + Ammonia + Hydrogen peroxide (R00277, EC 1.4.3.5). Catalysed by pyridoxamine 5'-phosphate oxidase: YYY_04650.
  dTTP <=> dTMP. dTTP + H2O <=> dTMP + Diphosphate (R11323, EC 3.6.1.-). Catalysed by nucleoside triphosphate pyrophosphatase: YYY_01950.
  Thymidine <=> dTMP. dTMP + H2O <=> Thymidine + Orthophosphate (R01569, EC 3.1.3.5). Catalysed by 5'/3'-nucleotidase: YYY_02550.
  7,8-Diaminononanoate <=> 8-Amino-7-(carboxyamino)nonanoate. 7,8-Diaminononanoate + CO2 <=> 8-Amino-7-(carboxyamino)nonanoate (R12933, EC 6.3.3.3). Catalysed by dethiobiotin synthetase: YYY_05745.
  Biotin <=> Biotinyl-5'-AMP. ATP + Biotin <=> Diphosphate + Biotinyl-5'-AMP (R01074, EC 6.3.4.15). Catalysed by BirA family transcriptional regulator, biotin operon repressor / biotin---[acetyl-CoA-carboxylase] ligase: YYY_03945, YYY_04020.
  Biotinyl-5'-AMP <=> Holo-[carboxylase]. Biotinyl-5'-AMP + Apo-[carboxylase] <=> AMP + Holo-[carboxylase] (R05145, EC 6.3.4.15). Catalysed by BirA family transcriptional regulator, biotin operon repressor / biotin---[acetyl-CoA-carboxylase] ligase: YYY_03945, YYY_04020.
  Reduced FMN <=> Prenylated FMNH2. Dimethylallyl phosphate + Reduced FMN <=> Prenylated FMNH2 + Orthophosphate (R11225, EC 2.5.1.129). Catalysed by flavin prenyltransferase: YYY_03520.
  myo-Inositol 4-phosphate <=> myo-Inositol. myo-Inositol 4-phosphate + H2O <=> myo-Inositol + Orthophosphate (R01186, EC 3.1.3.25). Catalysed by myo-inositol-1(or 4)-monophosphatase: YYY_02660.
  L-Glutamate 5-semialdehyde <=> L-Glutamate. L-Glutamate 5-semialdehyde + NAD+ + H2O <=> L-Glutamate + NADH + H+ (R00245, EC 1.2.1.88). Catalysed by RHH-type transcriptional regulator, proline utilization regulon repressor / proline dehydrogenase / delta 1-pyrroline-5-carboxylate dehydrogenase: YYY_03170.
  sn-Glycerol 3-phosphate <=> Glycerone phosphate. sn-Glycerol 3-phosphate + NAD+ <=> Glycerone phosphate + NADH + H+ (R00842, EC 1.1.1.94). Catalysed by glycerol-3-phosphate dehydrogenase (NAD(P)+): YYY_00965.
  sn-Glycerol 3-phosphate <=> Glycerone phosphate. sn-Glycerol 3-phosphate + NADP+ <=> Glycerone phosphate + NADPH + H+ (R00844, EC 1.1.1.94). Catalysed by glycerol-3-phosphate dehydrogenase (NAD(P)+): YYY_00965.
  sn-Glycerol 3-phosphate <=> 1-Acyl-sn-glycerol 3-phosphate. Acyl phosphate + sn-Glycerol 3-phosphate <=> 1-Acyl-sn-glycerol 3-phosphate + Orthophosphate (R12241, EC 2.3.1.275). Catalysed by acyl phosphate:glycerol-3-phosphate acyltransferase: YYY_00085.
  Phosphatidylglycerophosphate <=> Phosphatidylglycerol. Phosphatidylglycerophosphate + H2O <=> Phosphatidylglycerol + Orthophosphate (R02029, EC 3.1.3.27). Catalysed by phosphatidylglycerophosphatase A: YYY_04485.
  CDP-diacylglycerol + Phosphatidylglycerol <=> Cardiolipin. Phosphatidylglycerol + CDP-diacylglycerol <=> Cardiolipin + CMP (R02030, EC 2.7.8.41). Catalysed by cardiolipin synthase (CMP-forming): YYY_05635.
  Cys-Gly <=> Glycine + L-Cysteine. Cys-Gly + H2O <=> L-Cysteine + Glycine (R00899, EC 3.4.11.1). Catalysed by leucyl aminopeptidase: YYY_01125.
  R-S-Cysteinylglycine <=> S-Substituted L-cysteine. R-S-Cysteinylglycine + H2O <=> S-Substituted L-cysteine + Glycine (R04951, EC 3.4.11.1). Catalysed by leucyl aminopeptidase: YYY_01125.
  ITP <=> IDP. ATP + IDP <=> ADP + ITP (R00722, EC 2.7.4.6). Catalysed by nucleoside-diphosphate kinase: ndk.
  Acyl-[acyl-carrier protein] <=> trans-2,3-Dehydroacyl-[acyl-carrier protein]. Acyl-[acyl-carrier protein] + NADP+ <=> trans-2,3-Dehydroacyl-[acyl-carrier protein] + NADPH + H+ (R01404, EC 1.3.1.10). Catalysed by enoyl-[acyl-carrier protein] reductase I: YYY_02345.
  Deoxycytidine <=> dCMP. dCMP + H2O <=> Deoxycytidine + Orthophosphate (R01664, EC 3.1.3.5). Catalysed by 5'/3'-nucleotidase: YYY_02550.
  Pyridoxal <=> Pyridoxamine. Pyridoxamine + H2O + Oxygen <=> Pyridoxal + Ammonia + Hydrogen peroxide (R01710, EC 1.4.3.5). Catalysed by pyridoxamine 5'-phosphate oxidase: YYY_04650.
  Pyridoxal <=> Pyridoxine. Pyridoxine + Oxygen <=> Pyridoxal + Hydrogen peroxide (R01711, EC 1.4.3.5). Catalysed by pyridoxamine 5'-phosphate oxidase: YYY_04650.
  Nicotinamide-beta-riboside <=> Nicotinamide D-ribonucleotide. Nicotinamide D-ribonucleotide + H2O <=> Nicotinamide-beta-riboside + Orthophosphate (R02323, EC 3.1.3.5). Catalysed by 5'/3'-nucleotidase: YYY_02550.
  Nicotinamide D-ribonucleotide <=> NAD+. ATP + Nicotinamide D-ribonucleotide <=> Diphosphate + NAD+ (R00137, EC 2.7.7.18). Catalysed by nicotinate-nucleotide adenylyltransferase: YYY_03680.
  Nicotinamide D-ribonucleotide <=> Nicotinate D-ribonucleotide. Nicotinamide D-ribonucleotide + H2O <=> Nicotinate D-ribonucleotide + Ammonia (R02322, EC 3.5.1.42). Catalysed by nicotinamide-nucleotide amidase: YYY_05925.
  Deoxyuridine <=> dUMP. dUMP + H2O <=> Deoxyuridine + Orthophosphate (R02102, EC 3.1.3.5). Catalysed by 5'/3'-nucleotidase: YYY_02550.
  3-Oxoacyl-[acyl-carrier protein] <=> (3R)-3-Hydroxyacyl-[acyl-carrier protein]. (3R)-3-Hydroxyacyl-[acyl-carrier protein] + NADP+ <=> 3-Oxoacyl-[acyl-carrier protein] + NADPH + H+ (R02767, EC 1.1.1.100). Catalysed by 3-oxoacyl-[acyl-carrier protein] reductase: YYY_03165.
  (3R)-3-Hydroxyacyl-[acyl-carrier protein] <=> trans-2,3-Dehydroacyl-[acyl-carrier protein]. (3R)-3-Hydroxyacyl-[acyl-carrier protein] <=> trans-2,3-Dehydroacyl-[acyl-carrier protein] + H2O (R10208, EC 4.2.1.59). Catalysed by 3-hydroxyacyl-[acyl-carrier-protein] dehydratase: YYY_05645.
  Pantetheine <=> Pantetheine 4'-phosphate. ATP + Pantetheine <=> ADP + Pantetheine 4'-phosphate (R02971, EC 2.7.1.33). Catalysed by type III pantothenate kinase: YYY_04675.
  3-Carboxy-cis,cis-muconate <=> 3,4-Dihydroxybenzoate. 3,4-Dihydroxybenzoate + Oxygen <=> 3-Carboxy-cis,cis-muconate (R01631, EC 1.13.11.3). Catalysed by protocatechuate 3,4-dioxygenase, beta subunit: YYY_01130.
  3'-AMP <=> Adenosine. 3'-AMP + H2O <=> Adenosine + Orthophosphate (R01562, EC 3.1.3.6). Catalysed by 5'/3'-nucleotidase: YYY_02550.
  3'-UMP <=> Uridine. 3'-UMP + H2O <=> Uridine + Orthophosphate (R01877, EC 3.1.3.6). Catalysed by 5'/3'-nucleotidase: YYY_02550.
  Carbamate <=> Carbamoyl phosphate. ATP + Carbamate <=> ADP + Carbamoyl phosphate (R01395, EC 6.3.5.5). Catalysed by carbamoyl-phosphate synthase large subunit: YYY_01205; carbamoyl-phosphate synthase small subunit: YYY_01870.
  D-Allose 6-phosphate <=> D-Allulose 6-phosphate (R09030, EC 5.3.1.6). Catalysed by ribose 5-phosphate isomerase B: YYY_03060.
  Glutaminyl-tRNA <=> L-Glutamyl-tRNA(Gln). Glutaminyl-tRNA + L-Glutamate + Orthophosphate + ADP <=> L-Glutamyl-tRNA(Gln) + L-Glutamine + ATP + H2O (R03905, EC 6.3.5.7). Catalysed by aspartyl-tRNA(Asn)/glutamyl-tRNA(Gln) amidotransferase subunit A: YYY_03515; aspartyl-tRNA(Asn)/glutamyl-tRNA(Gln) amidotransferase subunit B: gatB (YYY_02330); aspartyl-tRNA(Asn)/glutamyl-tRNA(Gln) amidotransferase subunit C: YYY_05175.
  3'-CMP <=> Cytidine. 3'-CMP + H2O <=> Cytidine + Orthophosphate (R02370, EC 3.1.3.6). Catalysed by 5'/3'-nucleotidase: YYY_02550.
  L-Selenomethionine <=> Selenomethionyl-tRNA(Met). ATP + L-Selenomethionine + tRNA(Met) <=> AMP + Diphosphate + Selenomethionyl-tRNA(Met) (R04773, EC 6.1.1.10). Catalysed by methionyl-tRNA synthetase: YYY_04990.
  Guanosine 3'-phosphate <=> Guanosine. Guanosine 3'-phosphate + H2O <=> Guanosine + Orthophosphate (R02148, EC 3.1.3.6). Catalysed by 5'/3'-nucleotidase: YYY_02550.
  (S)-2-Aminobutanoate <=> gamma-L-Glutamyl-L-2-aminobutyrate. ATP + L-Glutamate + (S)-2-Aminobutanoate <=> ADP + Orthophosphate + gamma-L-Glutamyl-L-2-aminobutyrate (R10993, EC 6.3.2.2). Catalysed by glutamate---cysteine ligase: YYY_05760.
  gamma-L-Glutamyl-L-2-aminobutyrate <=> Ophthalmate. ATP + gamma-L-Glutamyl-L-2-aminobutyrate + Glycine <=> ADP + Orthophosphate + Ophthalmate (R10994, EC 6.3.2.3). Catalysed by glutathione synthase: YYY_00935.
  Acyl-[acyl-carrier protein] <=> Acyl phosphate. Acyl-[acyl-carrier protein] + Orthophosphate <=> Acyl phosphate + Acyl-carrier protein (R12240, EC 2.3.1.274). Catalysed by phosphate acyltransferase: YYY_01525.
  Acyl-[acyl-carrier protein] + Malonyl-[acyl-carrier protein] <=> 3-Oxoacyl-[acyl-carrier protein] + CO2 + Acyl-carrier protein (R02768, EC 2.3.1.179). Catalysed by 3-oxoacyl-[acyl-carrier-protein] synthase II: YYY_04280.

Other genes on the map:
  YYY_01985: ubiquinol-cytochrome C reductase [K00411; EC 7.1.1.8]
  YYY_01990: cytochrome B [K00412]
  YYY_01995: cytochrome C [K00413]
  YYY_05570: F0F1 ATP synthase subunit A [K02108]
  YYY_05555: hypothetical protein [K02109]
  YYY_05560: hypothetical protein [K02109]
  YYY_05565: F0F1 ATP synthase subunit C [K02110]
  YYY_06260: F0F1 ATP synthase subunit alpha [K02111; EC 7.1.2.2, 7.2.2.1]
  YYY_02440: F0F1 ATP synthase subunit beta [K02112; EC 7.1.2.2, 7.2.2.1]
  YYY_06265: ATP synthase subunit delta [K02113]
  YYY_02435: hypothetical protein [K02114]
  YYY_03330: ATP synthase subunit gamma [K02115]
  YYY_03770: hypothetical protein [K02115]
  YYY_05370: cytochrome C oxidase assembly protein [K02258]
  YYY_05025: cytochrome C oxidase subunit I [K02274; EC 7.1.1.9]
  YYY_05020: cytochrome C oxidase subunit II [K02275; EC 7.1.1.9]
  YYY_00095: cytochrome C oxidase subunit III [K02276; EC 7.1.1.9]
  YYY_05675: D-alanyl-D-alanine carboxypeptidase [K07258; EC 3.4.16.4]
  YYY_00880: cytochrome C [K08738]

Modules complete in this genome:
  De novo purine biosynthesis, PRPP + glutamine => IMP (M00048)
  Adenine ribonucleotide biosynthesis, IMP => ADP,ATP (M00049)
  Guanine ribonucleotide biosynthesis, IMP => GDP,GTP (M00050)
  Pyrimidine ribonucleotide biosynthesis, UMP => UDP/UTP,CDP/CTP (M00052)
  Deoxyribonucleotide biosynthesis, ADP/GDP/CDP/UDP => dATP/dGTP/dCTP/dUTP (M00053)
  NADH:quinone oxidoreductase, prokaryotes (M00144)
  Succinate dehydrogenase, prokaryotes (M00149)
  Citrate cycle, first carbon oxidation, oxaloacetate => 2-oxoglutarate (M00010)
  Citrate cycle, second carbon oxidation, 2-oxoglutarate => oxaloacetate (M00011)
  PRPP biosynthesis, ribose-5P => PRPP (M00005)
  Glutathione biosynthesis, glutamate => glutathione (M00118)
  Pentose phosphate pathway, non-oxidative phase, fructose-6P => ribose-5P (M00007)
  Citrate cycle (TCA cycle, Krebs cycle) (M00009)
  Biotin biosynthesis, pimeloyl-ACP/CoA => biotin (M00123)
  Cytochrome bc1 complex respiratory unit (M00151)
  Cytochrome c oxidase, prokaryotes (M00155)
  F-type ATPase, prokaryotes and chloroplasts (M00157)
  Fatty acid biosynthesis, elongation (M00083)
  Pyruvate oxidation, pyruvate => acetyl-CoA (M00307)
  Phosphatidylethanolamine (PE) biosynthesis, PA => PS => PE (M00093)
  CAM (Crassulacean acid metabolism), light (M00169)
  Lipoic acid biosynthesis, plants and bacteria, octanoyl-ACP => dihydrolipoyl-E2/H (M00881)
  Pyrimidine deoxyribonucleotide biosynthesis, UDP => dTTP (M00938)
  Proline degradation, proline => glutamate (M00970)

Related pathways:
  Glycolysis / Gluconeogenesis; Citrate cycle (TCA cycle); Pentose phosphate pathway; Fructose and mannose metabolism; Fatty acid biosynthesis; Ubiquinone and other terpenoid-quinone biosynthesis; Oxidative phosphorylation; Arginine biosynthesis; Purine metabolism; Pyrimidine metabolism; Alanine, aspartate and glutamate metabolism; Glycine, serine and threonine metabolism; Cysteine and methionine metabolism; Valine, leucine and isoleucine degradation; Lysine biosynthesis; Lysine degradation; Arginine and proline metabolism; Phenylalanine, tyrosine and tryptophan biosynthesis; Selenocompound metabolism; Glutathione metabolism; Peptidoglycan biosynthesis; Glycerolipid metabolism; Inositol phosphate metabolism; Glycerophospholipid metabolism; Pyruvate metabolism; Glyoxylate and dicarboxylate metabolism; Propanoate metabolism; One carbon pool by folate; Methane metabolism; Carbon fixation by Calvin cycle; Other carbon fixation pathways; Thiamine metabolism; Riboflavin metabolism; Vitamin B6 metabolism; Nicotinate and nicotinamide metabolism; Pantothenate and CoA biosynthesis; Biotin metabolism; Lipoic acid metabolism; Folate biosynthesis; Porphyrin metabolism; Terpenoid backbone biosynthesis; Nitrogen metabolism
